Valine, leucine, and isoleucine metabolism in Homo sapiens
Subsystem of blankName (saracardoso/Metabolic_Models), a genome-scale metabolic model of Homo sapiens. It holds 52 reactions and 48 genes.

- AKG + valine -> 3-methyl-2-oxobutyrate + glutamate in the cytosol. MAR03747 (EC 2.6.1.42), encoded by BCAT1.
- 3-methyl-2-oxobutyrate + H+ + NADH <-> NAD+ + 2-Hydroxy-Isovalerate in the cytosol. Formation of 2-Hydroxy-Isovalerate (EC 1.1.1.27), encoded by (LDHB and LDHA) or LDHB or LDHA or UEVLD or LDHC or LDHAL6A or LDHAL6B. PMID 1429566.
- AKG + isoleucine -> 2-oxo-3-methylvalerate + glutamate in the cytosol. MAR03777 (EC 2.6.1.42), encoded by BCAT1.
- 2-oxo-3-methylvalerate + H+ + NADH -> NAD+ + 2-Hydroxy-3-Methyl-Valerate in the cytosol. Formation of 2-Hydroxy-3-Methyl-Valerate (EC 1.1.1.27), encoded by (LDHB and LDHA) or LDHB or LDHA or UEVLD or LDHC or LDHAL6A or LDHAL6B. PMID 1429566. Closed in the default model.
- 2-methyl-3-oxopropanoate + H2O + NAD+ -> 2 H+ + methylmalonate + NADH in the cytosol. MAR04797 (EC 1.2.1.3), encoded by ALDH3A2 or ALDH2 or ALDH1B1 or ALDH9A1 or ALDH7A1. PMID 10947204, 10989432, 1527093, 16683190, 8120000, 8155713, 8634152, 9787093. Closed in the default model.
- AKG + leucine -> 4-methyl-2-oxopentanoate + glutamate in the cytosol. MAR06923 (EC 2.6.1.42, 2.6.1.6), encoded by BCAT1.
- 4-methyl-2-oxopentanoate + O2 -> beta-hydroxy-beta-methylbutyrate + CO2 in the cytosol. MAR06924 (EC 1.13.11.-), encoded by ALOXE3 or ALOX12B or IDO2. PMID 11027593, 11027593, 11027593, 11027593.
- 3-methylcrotonyl-CoA + ubiquinol <-> isovaleryl-CoA + ubiquinone in the mitochondria. MAR03769 (EC 1.3.8.4), encoded by IVD. PMID 3597357, 9214289.
- 3-methylcrotonyl-CoA + ATP + HCO3- -> 3-methylglutaconyl-CoA + ADP + H+ + Pi in the mitochondria. MAR03773 (EC 6.4.1.4), encoded by MCCC1 and MCCC2. PMID 11401427.
- 3-methylglutaconyl-CoA + H2O <-> HMG-CoA in the mitochondria. MAR03775 (EC 4.2.1.18), encoded by AUH. PMID 3071703.
- 3-methylglutaconyl-CoA + H2O -> CoA + H+ + 3-Methyl-Glutaconate in the mitochondria. Formation of 3-Methyl-Glutaconate, no gene assigned. PMID 7603789. Closed in the default model.
- 2-methyl-3-oxopropanoate + H2O + O2 -> H+ + H2O2 + methylmalonate in the cytosol. MAR03790 (EC 1.2.3.1), encoded by AOX1. PMID 11569919, 16143537. Closed in the default model.
- glycine + phenylacetyl-CoA -> CoA + H+ + Phenylacetylglycine_phacgly in the cytosol. Glycine N-Acyltransferase, Phenylacetate (EC 2.3.1.13), no gene assigned. Closed in the default model.
- H2O + HMG-CoA -> CoA + H+ + 3-Hydroxy-3-Methyl-Glutarate in the cytosol. Formation of 3-Hydroxy-3-Methyl-Glutarate, no gene assigned. PMID 11755680, 20470824.
- H+ + NADPH + 3-Methyl-Glutaconate -> NADP+ + 3-Methyl-Glutarate in the cytosol. Formation of 3-Methyl-Glutarate, no gene assigned. PMID 20882351, 21050883. Closed in the default model.
- H2O + 3-Hydroxyisovaleryl Coenzyme A -> CoA + H+ + 3-Hydroxyisovaleric Acid in the mitochondria. Formation of 3-Hydroxy-Isovalerate, no gene assigned. PMID 4684367, 7116632. Closed in the default model.
- 2-methylacetoacetyl-CoA + CoA -> acetyl-CoA + propanoyl-CoA in the mitochondria. MAR03206 (EC 2.3.1.16), encoded by HADHA and HADHB and ACAA2. PMID 10064897, 1121274, 15043762, 2575092, 6378901, 7958339.
- acetyl-CoA + isoleucine -> CoA + H+ + Acetyl Isoleucine (Chemspider Id: 9964364) in the mitochondria. Acetylation of Isoleucine, no gene assigned. PMID 24816252. Closed in the default model.
- acetyl-CoA + leucine -> CoA + H+ + N-Acetylleucine in the mitochondria. Acetylation of Leucine, no gene assigned. PMID 24816252. Closed in the default model.
- ATP + HCO3- + propanoyl-CoA -> ADP + H+ + methylmalonyl-CoA + Pi in the mitochondria. MAR03208 (EC 6.4.1.3), encoded by PCCB and PCCA. PMID 2740237, 6765947.
- methylmalonyl-CoA -> (R)-methylmalonyl-CoA in the mitochondria. MAR03213 (EC 5.1.99.1), encoded by MCEE. PMID 11481338, 2862845, 3071715, 13934211, 11481338.
- (R)-methylmalonyl-CoA -> succinyl-CoA in the mitochondria. MAR03215 (EC 5.4.99.2), encoded by MMUT. PMID 2453061, 6124211, 9285782.
- H+ + methylmalonyl-CoA -> CO2 + propanoyl-CoA in the mitochondria. MAR08787 (EC 4.1.1.9), encoded by MLYCD.
- propanoyl-CoA + ubiquinone -> acrylyl-CoA + ubiquinol in the mitochondria. MAR03211 (EC 1.3.8.7), encoded by ACADM. PMID 10502673, 3597357, 4062874. Closed in the default model.
- AMP + H+ + propanoyl-CoA -> CoA + propinol adenylate in the mitochondria. MAR03796 (EC 6.2.1.1, 6.2.1.17), encoded by ACSS3 or ACSS2 or ACSS1. PMID 10843999, 1924964, 2009071, 2884217, 7341659. Closed in the default model.
- H2O + methylmalonyl-CoA <-> CoA + H+ + methylmalonate in the mitochondria. (S)-Methylmalonyl Coenzyme A Hydrolase (EC 3.1.2.17), no gene assigned. PMID 3071714, 6885824.
- CoA + H+ + methylmalonate -> (R)-methylmalonyl-CoA + H2O in the mitochondria. MAR03763 (EC 3.1.2.17, 1.2.1.18), encoded by ALDH6A1. PMID 3071714, 6885824.
- AKG + valine -> 3-methyl-2-oxobutyrate + glutamate in the mitochondria. MAR03744 (EC 2.6.1.42), encoded by BCAT2. PMID 12234469, 12504794, 8938168, 9681479, 974100.
- 3-methyl-2-oxobutyrate + CoA + NAD+ -> CO2 + isobutyryl-CoA + NADH in the mitochondria. MAR03748 (EC 1.2.1.25), encoded by BCKDHB and TMEM91 and BCKDHA.
- CoA + S-(2-methylpropanoyl)-dihydrolipoamide <-> dihydrolipoamide + isobutyryl-CoA in the mitochondria. MAR06417 (EC 2.3.1.168), encoded by DBT. PMID 9665099, 2699399, 9665099, 2699399.
- isobutyryl-CoA + ubiquinone -> methacrylyl-CoA + ubiquinol in the mitochondria. MAR03751 (EC 1.3.8.1, 1.3.99.12), encoded by ACADS or ACADSB. PMID 12855692, 6401712, 6874697, 3597357.
- H2O + methacrylyl-CoA -> 3-hydroxyisobutyryl-CoA in the mitochondria. MAR03753 (EC 4.2.1.17), encoded by HADHA and EHHADH and ECHS1. PMID 10671535, 12467702.
- 3-hydroxyisobutyryl-CoA + H2O -> 3-hydroxyisobutyrate + CoA + H+ in the mitochondria. MAR03755 (EC 3.1.2.4), encoded by HIBCH. PMID 11580916, 8188708.
- 3-hydroxyisobutyrate + NAD+ -> 2-methyl-3-oxopropanoate + H+ + NADH in the mitochondria. MAR03757 (EC 1.1.1.31, 1.1.1.35), encoded by HSD17B10 or HIBADH or HADH. PMID 10329704, 10989433, 16466957, 16794601, 6773478, 8313870, 8687463.
- 2-methyl-3-oxopropanoate + CoA + NAD+ -> (R)-methylmalonyl-CoA + H+ + NADH in the mitochondria. MAR03761 (EC 1.2.1.18), encoded by ALDH6A1. PMID 10989432, 2768248.
- 2-methyl-3-oxopropanoate + CoA + NAD+ -> CO2 + NADH + propanoyl-CoA in the mitochondria. MAR03795 (EC 1.2.1.27), encoded by ALDH6A1. PMID 10989432, 1527093, 2768248, 8120000.
- 2-methyl-3-oxopropanoate + glutamate <-> AKG + L-3-amino-isobutanoate in the mitochondria. MAR08088 (EC 2.6.1.22), encoded by ABAT.
- AKG + isoleucine -> 2-oxo-3-methylvalerate + glutamate in the mitochondria. MAR03778 (EC 2.6.1.42), encoded by BCAT2. PMID 12234469, 12504794, 8938168, 9681479, 974100.
- 2-oxo-3-methylvalerate + H+ + lipoamide -> CO2 + S-(2-methylbutanoyl)-dihydrolipoamide in the mitochondria. MAR06419 (EC 1.2.4.4), encoded by BCKDHB and TMEM91 and BCKDHA. PMID 11839747, 12387880, 15576032.
- CoA + S-(2-methylbutanoyl)-dihydrolipoamide -> 2-methylbutyryl-CoA + dihydrolipoamide in the mitochondria. MAR06420 (EC 2.3.1.168), encoded by DBT. PMID 1943690.
- 2-methylbutyryl-CoA + ubiquinone <-> tiglyl-CoA + ubiquinol in the mitochondria. MAR03783 (EC 1.3.8.1, 1.3.99.12), encoded by ACADS or ACADSB. PMID 6401712.
- H2O + tiglyl-CoA -> (S)-3-hydroxy-2-methylbutyryl-CoA in the mitochondria. MAR03785 (EC 4.2.1.17), encoded by HADHA and EHHADH and ECHS1. PMID 10671535, 12467702.
- (S)-3-hydroxy-2-methylbutyryl-CoA + NAD+ <-> 2-methylacetoacetyl-CoA + H+ + NADH in the mitochondria. MAR03823 (EC 1.1.1.178, 1.1.1.35), encoded by HSD17B10 or HADH. PMID 10329704, 7639524, 8687463.
- (S)-3-hydroxy-2-methylbutyryl-CoA + H2O -> CoA + H+ + 2-Methyl-3-Hydroxy-Butyrate in the mitochondria. Formation of 2-Methyl-3-Hydroxy-Butyrate, no gene assigned. PMID 10755375, 1861461, 8487503. Closed in the default model.
- 2-oxo-3-methylvalerate + CoA + NAD+ -> 2-methylbutyryl-CoA + CO2 + NADH in the mitochondria. MAR03780 (EC 1.2.1.25), encoded by BCKDHB and TMEM91 and BCKDHA.
- 2-methyl-3-oxopropanoate + glutamate <-> AKG + D-3-amino-isobutanoate in the mitochondria. MAR03792 (EC 2.6.1.22, 2.6.1.40), encoded by AGXT2 or ABAT. PMID 5773299.
- AKG + leucine -> 4-methyl-2-oxopentanoate + glutamate in the mitochondria. MAR03765 (EC 2.6.1.42, 2.6.1.6), encoded by BCAT2. PMID 12234469, 12504794, 8938168, 9681479, 974100.
- 4-methyl-2-oxopentanoate + H+ + lipoamide -> CO2 + S-(3-methylbutanoyl)-dihydrolipoamide in the mitochondria. MAR06421 (EC 1.2.4.4), encoded by BCKDHB and TMEM91 and BCKDHA. PMID 11839747, 12387880, 15576032.
- CoA + S-(3-methylbutanoyl)-dihydrolipoamide -> dihydrolipoamide + isovaleryl-CoA in the mitochondria. MAR06422 (EC 2.3.1.168), encoded by DBT. PMID 1943690.
- 4-methyl-2-oxopentanoate + CoA + NAD+ -> CO2 + isovaleryl-CoA + NADH in the mitochondria. MAR03767 (EC 1.2.1.25), encoded by BCKDHB and TMEM91 and BCKDHA.
- 2-methyl-3-oxopropanoate + H2O + NAD+ -> 2 H+ + methylmalonate + NADH in the mitochondria. MAR03759 (EC 1.2.1.3, 1.2.3.1), encoded by ALDH3A2 or ALDH2 or ALDH1B1 or AOX1 or ALDH9A1 or ALDH7A1. PMID 10947204, 10989432, 1527093, 16683190, 8120000, 8155713, 8634152, 9787093. Closed in the default model.
- 3-methyl-2-oxobutyrate + H+ + lipoamide -> CO2 + S-(2-methylpropanoyl)-dihydrolipoamide in the mitochondria. MAR06416 (EC 1.2.4.4), encoded by BCKDHB and TMEM91 and BCKDHA. PMID 11839747, 12387880, 15576032.

Genes: HADHA, HADHB, ACAA2, PCCB, PCCA, ACADM, MCEE, MMUT, BCAT1, BCAT2, HSD17B10, HIBADH, HADH, ALDH6A1, ALDH3A2, ALDH2, ALDH1B1, ALDH9A1, ALDH7A1, DBT, BCKDHB, TMEM91, BCKDHA, ALOXE3, ALOX12B, IDO2, ABAT, MLYCD, ACADS, ACADSB, EHHADH, ECHS1, HIBCH, AOX1, IVD, MCCC1, MCCC2, AUH, AGXT2, ACSS3, ACSS2, ACSS1, LDHB, LDHA, UEVLD, LDHC, LDHAL6A, LDHAL6B